SRR9205910.asm1 (Gibbons-Lab/2021_microbiome_course_data): Pyruvate metabolism
Organism: an organism or community that the file does not name
20 reactions and 24 genes.
The model file names no subsystems; reactions are grouped by the subsystem or pathway that their identifiers have in BiGG, VMH, KEGG or MetaCyc, so a group may be only a fragment of its pathway.

1. AADb
   Acetate + ATP <=> Acetyl-adenylate + Diphosphate  (cytosol)
   Genes: k141_1_140

2. AADa
   Acetyl-adenylate + CoA <=> Acetyl-CoA + AMP  (cytosol)
   Genes: k141_1_140

3. Acetaldehyde dehydrogenase (acetylating) (ACALD), EC 1.2.1.10
   Acetaldehyde + CoA + NAD+ <=> Acetyl-CoA + H+ + NADH  (cytosol)
   Genes: k141_1_54 or k141_35_256

4. Phosphotransacetylase (PTAr), EC 2.3.1.8
   Acetyl-CoA + Phosphate <=> Acetyl phosphate + CoA  (cytosol)
   Genes: k141_0_40 or k141_12_60

5. Acetate kinase (ACKr), EC 2.7.2.1, 2.7.2.15
   Acetate + ATP <=> Acetyl phosphate + ADP  (cytosol)
   Genes: k141_12_61 or k141_39_37

6. Succinyl-CoA:acetate CoA transferase (SUCOAACTr), EC 2.8.3.18
   Acetate + Succinyl-CoA <=> Acetyl-CoA + Succinate  (cytosol)
   Genes: k141_66_64

7. Acetyl-CoA synthetase (ACS), EC 6.2.1.1
   Acetate + ATP + CoA => Acetyl-CoA + AMP + Diphosphate  (cytosol)
   Genes: k141_1_140

8. Aldose reductase (acetol) (ALR3)
   Acetol cytosol + H+ + NADPH => (S)-Propane-1,2-diol + NADP+  (cytosol)
   Genes: k141_35_372 or k141_48_113

9. Sodium transport out via ABC system (NAabcO), EC 3.6.3.15, 3.6.3.7
   ATP [cytosol] + H2O [cytosol] + Sodium [cytosol] => ADP [cytosol] + H+ [cytosol] + Sodium [extracellular space] + Phosphate [cytosol]
   Genes: k141_35_391 or (k141_66_33 and k141_66_34)

10. Oxaloacetate decarboxylase (OAADC), EC 1.1.1.38, 1.1.1.40, 4.1.1.3
   H+ + Oxaloacetate => CO2 + Pyruvate  (cytosol)
   Genes: k141_0_40 or (k141_38_101 and k141_38_39)

11. D3AIBT
   D-3-Amino-isobutanoate + Pyruvate <=> 2-Methyl-3-oxopropanoate + L-Alanine  (cytosol)

12. D-lactate dehydrogenase (LDH_D), EC 1.1.1.28
   D-Lactate + NAD+ <=> H+ + NADH + Pyruvate  (cytosol)
   Genes: k141_48_116

13. Pyruvate formate lyase (PFL), EC 2.3.1.54
   CoA + Pyruvate => Acetyl-CoA + Formate  (cytosol)
   Genes: k141_41_17 or k141_41_18 or k141_46_236 or (k141_41_17 and k141_41_18) or (k141_41_18 and k141_46_235) or (k141_46_235 and k141_46_236)

14. Pyruvate flavodoxin oxidoreductase (PFOR), EC 1.2.7.-, 1.2.7.1
   CoA + Flavodoxin (oxidized) - obsolete + H+ + Pyruvate => Acetyl-CoA + CO2 + Flavodoxin (reduced) - obsolete  (cytosol)
   Genes: k141_12_28

15. Oxaloacetate decarboxylase sodium pump (OAADCS)
   H+ [cytosol] + 2 Sodium [cytosol] + Oxaloacetate [cytosol] => CO2 [cytosol] + 2 Sodium [periplasm] + Pyruvate [cytosol]
   Genes: k141_38_101 and k141_38_39

16. Alcohol dehydrogenase  reverse rxn  acetaldehyde   ethanol (ALCD2ir), EC 1.1.1.1, 1.1.1.71
   Acetaldehyde + H+ + NADH <=> Ethanol + NAD+  (cytosol)
   Genes: k141_35_256

17. Alcohol dehydrogenase (ethanol) (ALCD2x), EC 1.1.1.1, 1.1.1.71
   Ethanol + NAD+ <=> Acetaldehyde + H+ + NADH  (cytosol)
   Genes: k141_1_54 or k141_35_256

18. D-Lactaldehyde NAD+ oxidoreductase (glutathione-formylating) (LALDO)
   Reduced glutathione + D-Lactaldehyde + NAD+ <=> H+ + (R)-S-Lactoylglutathione + NADH  (cytosol)

19. MLG
   Reduced glutathione + H+ + Methylglyoxal => S-lactoyl-glutathione  (cytosol)
   Genes: k141_42_36 or k141_48_57

20. SLGH
   H2O + S-lactoyl-glutathione => Reduced glutathione + 2 H+ + D-Lactate  (cytosol)
   Genes: k141_35_206

Genes: k141_1_140, k141_1_54, k141_35_256, k141_12_61, k141_39_37, k141_35_372, k141_48_113, k141_48_116, k141_42_36, k141_48_57, k141_35_391, k141_66_33, k141_66_34, k141_0_40, k141_38_101, k141_38_39, k141_41_17, k141_41_18, k141_46_236, k141_46_235, k141_12_28, k141_12_60, k141_35_206, k141_66_64